One subsystem of AGORA2 Staphylococcus aureus subsp aureus NCTC 8325, a genome-scale metabolic model of Staphylococcus aureus subsp aureus NCTC 8325, version 2.01: 23 reactions and 14 genes.

- 2 ATP + L-glutamine + H2O + Bicarbonate -> 2 ADP + Carbamoyl phosphate + L-glutamate + 2 H+ + phosphate in the cytosol. Carbamoyl-Phosphate Synthase (Glutamine-Hydrolysing) (EC 6.3.5.5), encoded by 93061.5.1071_4.peg or 93061.5.1072_1.peg.
- L-aspartate + Carbamoyl phosphate -> N-Carbamoyl-L-aspartate + H+ + phosphate in the cytosol. aspartate carbamoyltransferase (EC 2.1.3.2), encoded by 93061.5.1069_5.peg.
- (S)-dihydroorotate + H2O <-> N-Carbamoyl-L-aspartate + H+ in the cytosol. Dihydroorotase (EC 3.5.2.3), encoded by 93061.5.1070_6.peg.
- ATP + L-glutamine + H2O + UTP -> ADP + CTP + L-glutamate + 2 H+ + phosphate in the cytosol. CTP Synthase (Glutamine) (EC 6.3.4.2), encoded by 93061.5.2145_19.peg.
- (S)-dihydroorotate + Ubiquinone-8 -> Orotate + Ubiquinol-8 in the cytosol. dihydoorotic acid dehydrogenase (quinone8) (EC 1.3.5.2), encoded by 93061.5.2630_7.peg.
- Orotate + 5-Phospho-alpha-D-ribose 1-diphosphate -> Orotidine 5-phosphate + Diphosphate in the cytosol. Orotidine-5-phosphate pyrophosphate phosphoribosyltransferase (EC 2.4.2.10), encoded by 93061.5.1074_13.peg.
- H+ + Orotidine 5-phosphate -> CO2 + UMP in the cytosol. Orotidine-5-Phosphate Decarboxylase (EC 4.1.1.23), encoded by 93061.5.1073_14.peg.
- (S)-dihydroorotate + Menaquinone 8 -> Menaquinol 8 + Orotate in the cytosol. dihydroorotic acid (menaquinone-8) (EC 1.3.5.2), encoded by 93061.5.2630_7.peg.
- ATP + Uridine -> ADP + H+ + UMP in the cytosol. Uridine Kinase (ATP:Uridine) (EC 2.7.1.213, 2.7.1.48), encoded by SAOUHSC_01715.
- Cytidine + dCTP -> CMP + dCDP + H+ in the cytosol. cytidine kinase (dCTP:Cytidine) (EC 2.7.1.48), encoded by SAOUHSC_01715.
- Cytidine + dUTP -> CMP + dUDP + H+ in the cytosol. cytidine kinase (dUTP:Cytidine) (EC 2.7.1.48), encoded by SAOUHSC_01715.
- Cytidine + dATP -> CMP + dADP + H+ in the cytosol. cytidine kinase (dATP:Cytidine) (EC 2.7.1.48), encoded by SAOUHSC_01715.
- Cytidine + dGTP -> CMP + dGDP + H+ in the cytosol. cytidine kinase (dGTP:Cytidine) (EC 2.7.1.48), encoded by SAOUHSC_01715.
- Cytidine + dTTP -> CMP + dTDP + H+ in the cytosol. cytidine kinase (dTTP:Cytidine) (EC 2.7.1.48), encoded by SAOUHSC_01715.
- GTP + Uridine -> GDP + H+ + UMP in the cytosol. uridine kinase (GTP:Uridine) (EC 2.7.1.48), encoded by SAOUHSC_01715.
- ITP(3-) + Uridine -> H+ + IDP(3-) + UMP in the cytosol. uridine kinase (ITP:Uridine) (EC 2.7.1.48), encoded by SAOUHSC_01715.
- Uridine + UTP -> H+ + UDP + UMP in the cytosol. uridine kinase (UTP:Uridine) (EC 2.7.1.48), encoded by SAOUHSC_01715.
- dCTP + Uridine -> dCDP + H+ + UMP in the cytosol. uridine kinase (dCTP:Uridine) (EC 2.7.1.48), encoded by SAOUHSC_01715.
- dUTP + Uridine -> dUDP + H+ + UMP in the cytosol. uridine kinase (dUTP:Uridine) (EC 2.7.1.48), encoded by SAOUHSC_01715.
- dATP + Uridine -> dADP + H+ + UMP in the cytosol. uridine kinase (dATP:Uridine) (EC 2.7.1.48), encoded by SAOUHSC_01715.
- dGTP + Uridine -> dGDP + H+ + UMP in the cytosol. uridine kinase (dGTP:Uridine) (EC 2.7.1.48), encoded by SAOUHSC_01715.
- dTTP + Uridine -> dTDP + H+ + UMP in the cytosol. uridine kinase (dTTP:Uridine) (EC 2.7.1.48), encoded by SAOUHSC_01715.
- alpha-D-Ribose 5-phosphate + uracil <-> H2O + Pseudouridine 5-phosphate in the cytosol. yUMP synthetase (EC 4.2.1.70), encoded by (SAOUHSC_01248 and truA [SAOUHSC_02480]) or unknown genes and SAOUHSC_01587 and SAOUHSC_01870 and SAOUHSC_01163).

Genes: 93061.5.1069_5.peg, 93061.5.1071_4.peg, 93061.5.1072_1.peg, 93061.5.2145_19.peg, 93061.5.2630_7.peg, 93061.5.1070_6.peg, 93061.5.1073_14.peg, 93061.5.1074_13.peg, SAOUHSC_01715, SAOUHSC_01248, truA, SAOUHSC_01587, SAOUHSC_01870, SAOUHSC_01163

Subsystem: Pyrimidine synthesis